alpha-Linolenic acid metabolism in Brucella abortus biovar 1 (strain 9-941)
Subsystem of Path2Models BMID000000141881, a genome-scale metabolic model of Brucella abortus biovar 1 (strain 9-941). It holds 4 reactions and 7 genes.
The model assigns no subsystems; reactions are grouped by the KEGG pathway of their KEGG reaction, so a group may be only a fragment of its pathway. Arrows are two-way because the pipeline did not curate directions.

1. R07902, EC 3.1.2.20, 3.2.1.-
   H2O + jasmonoyl-CoA <=> H(+) + CoA + (+)-7-iso-jasmonate  (intracellular)
   Genes: MetaCyc_GJC2_1921_MONOMER
   KEGG R07902

2. R07893, EC 4.2.1.17, 4.2.1.74
   H2O + OPC6-trans-2-enoyl-CoA <=> OPC6-3-hydroxyacyl-CoA  (intracellular)
   Genes: MetaCyc_GJC2_2071_MONOMER or MetaCyc_GJC2_3249_MONOMER or MetaCyc_GJC2_16_MONOMER or MetaCyc_GJC2_440_MONOMER or MetaCyc_GJC2_784_MONOMER or MetaCyc_GJC2_2207_MONOMER
   KEGG R07893

3. R07889, EC 4.2.1.17, 4.2.1.74
   H2O + OPC8-trans-2-enoyl-CoA <=> OPC8-3-hydroxyacyl-CoA  (intracellular)
   Genes: MetaCyc_GJC2_2071_MONOMER or MetaCyc_GJC2_3249_MONOMER or MetaCyc_GJC2_16_MONOMER or MetaCyc_GJC2_440_MONOMER or MetaCyc_GJC2_784_MONOMER or MetaCyc_GJC2_2207_MONOMER
   KEGG R07889

4. R07897, EC 4.2.1.17, 4.2.1.74
   H2O + OPC4-trans-2-enoyl-CoA <=> OPC4-3-hydroxyacyl-CoA  (intracellular)
   Genes: MetaCyc_GJC2_2071_MONOMER or MetaCyc_GJC2_3249_MONOMER or MetaCyc_GJC2_16_MONOMER or MetaCyc_GJC2_440_MONOMER or MetaCyc_GJC2_784_MONOMER or MetaCyc_GJC2_2207_MONOMER
   KEGG R07897

Genes: MetaCyc_GJC2_1921_MONOMER, MetaCyc_GJC2_2071_MONOMER, MetaCyc_GJC2_3249_MONOMER, MetaCyc_GJC2_16_MONOMER, MetaCyc_GJC2_440_MONOMER, MetaCyc_GJC2_784_MONOMER, MetaCyc_GJC2_2207_MONOMER